One subsystem of SRR9220163.asm1 (Gibbons-Lab/2021_microbiome_course_data), a genome-scale metabolic model of an organism or community that the file does not name: 29 reactions and 32 genes.
The model file names no subsystems; reactions are grouped by the subsystem or pathway that their identifiers have in BiGG, VMH, KEGG or MetaCyc, so a group may be only a fragment of its pathway.

- 5-amino-1-(5-phospho-D-ribosyl)imidazole-4-carboxylate <=> 5-phosphoribosyl-5-carboxyaminoimidazole in the cytosol. Phosphoribosylaminoimidazole carboxylase (mutase rxn) (EC 5.4.99.18), encoded by k141_49_30 or k141_49_34.
- L-Aspartate + Carbamoyl phosphate => N-Carbamoyl-L-aspartate + H+ + Phosphate in the cytosol. Aspartate carbamoyltransferase (EC 2.1.3.2), encoded by k141_30_108 or k141_30_110 or k141_30_111 or (k141_30_110 and k141_30_111).
- (S)-Dihydroorotate + H2O <=> N-Carbamoyl-L-aspartate + H+ in the cytosol. Dihydroorotase (EC 3.5.2.3), encoded by k141_15_252 or k141_30_110 or k141_30_111.
- ATP + L-Glutamine + H2O + UTP => ADP + CTP + L-Glutamate + 2 H+ + Phosphate in the cytosol. CTP synthase (glutamine) (EC 6.3.4.2), encoded by k141_33_161.
- (S)-Dihydroorotate + Ubiquinone-8 => Orotate + Ubiquinol-8 in the cytosol. Dihydoorotic acid dehydrogenase (quinone8), encoded by k141_30_106 or k141_30_107 or (k141_30_106 and k141_30_107).
- Orotidine 5'-phosphate + Diphosphate <=> Orotate + 5-Phospho-alpha-D-ribose 1-diphosphate in the cytosol. Orotate phosphoribosyltransferase (EC 2.4.2.10), encoded by k141_30_104.
- L-Glutamine + H2O + 5-Phospho-alpha-D-ribose 1-diphosphate => L-Glutamate + Diphosphate + 5-Phospho-beta-D-ribosylamine in the cytosol. Glutamine phosphoribosyldiphosphate amidotransferase (EC 2.4.2.14), encoded by k141_49_38.
- ATP + Glycine + 5-Phospho-beta-D-ribosylamine <=> ADP + N1-(5-Phospho-D-ribosyl)glycinamide + H+ + Phosphate in the cytosol. Phosphoribosylglycinamide synthase (EC 6.3.4.13), encoded by k141_49_42.
- 10-Formyltetrahydrofolate + N1-(5-Phospho-D-ribosyl)glycinamide <=> N2-Formyl-N1-(5-phospho-D-ribosyl)glycinamide + H+ + 5,6,7,8-Tetrahydrofolate in the cytosol. Phosphoribosylglycinamide formyltransferase (EC 2.1.2.2), encoded by k141_49_40 or k141_49_42.
- ATP + N2-Formyl-N1-(5-phospho-D-ribosyl)glycinamide + L-Glutamine + H2O => ADP + 2-(Formamido)-N1-(5-phospho-D-ribosyl)acetamidine + L-Glutamate + 2 H+ + Phosphate in the cytosol. Phosphoribosylformylglycinamidine synthase (EC 6.3.5.3), encoded by k141_49_36 or k141_49_37 or (k141_49_36 and k141_49_37).
- ATP + 2-(Formamido)-N1-(5-phospho-D-ribosyl)acetamidine => ADP + 5-amino-1-(5-phospho-D-ribosyl)imidazole + H+ + Phosphate in the cytosol. Phosphoribosylaminoimidazole synthase (EC 6.3.3.1), encoded by k141_49_39 or k141_49_42.
- 5-amino-1-(5-phospho-D-ribosyl)imidazole + ATP + Bicarbonate => 5-phosphoribosyl-5-carboxyaminoimidazole + ADP + H+ + Phosphate in the cytosol. Phosphoribosylaminoimidazole carboxylase (EC 6.3.4.18), encoded by k141_49_30 or k141_49_31 or k141_49_34.
- 10-Formyltetrahydrofolate + 5-Amino-1-(5-Phospho-D-ribosyl)imidazole-4-carboxamide <=> 5-Formamido-1-(5-phospho-D-ribosyl)imidazole-4-carboxamide + 5,6,7,8-Tetrahydrofolate in the cytosol. Phosphoribosylaminoimidazolecarboxamide formyltransferase (EC 2.1.2.3), encoded by k141_49_41.
- H2O + IMP <=> 5-Formamido-1-(5-phospho-D-ribosyl)imidazole-4-carboxamide in the cytosol. IMP cyclohydrolase (EC 2.1.2.3, 3.5.4.10), encoded by k141_49_41.
- ATP + Formate + N1-(5-Phospho-D-ribosyl)glycinamide => ADP + N2-Formyl-N1-(5-phospho-D-ribosyl)glycinamide + H+ + Phosphate in the cytosol. GAR transformylase-T (EC 2.1.2.-), encoded by k141_49_31 or k141_49_40.
- (S)-Dihydroorotate + Menaquinone 8 => Menaquinol 8 + Orotate in the cytosol. Dihydroorotic acid (menaquinone-8), encoded by k141_30_106 or (k141_30_106 and k141_30_107).
- (S)-Dihydroorotate + O2 => Hydrogen peroxide + Orotate in the cytosol. Dihydoorotic acid dehydrogenase  irreversible (EC 1.3.99.11), encoded by k141_30_43 or (k141_30_106 and k141_30_107).
- H+ + Orotidine 5'-phosphate => CO2 + UMP in the cytosol. Orotidine-5'-phosphate decarboxylase (EC 4.1.1.23), encoded by k141_30_104 or k141_30_105.
- 5-amino-1-(5-phospho-D-ribosyl)imidazole-4-carboxylate + L-Aspartate + ATP => (S)-2-[5-Amino-1-(5-phospho-D-ribosyl)imidazole-4-carboxamido]succinate + ADP + H+ + Phosphate in the cytosol. Phosphoribosylaminoimidazolesuccinocarboxamide synthase (EC 6.3.2.6), encoded by k141_49_34.
- (S)-2-[5-Amino-1-(5-phospho-D-ribosyl)imidazole-4-carboxamido]succinate <=> 5-Amino-1-(5-Phospho-D-ribosyl)imidazole-4-carboxamide + Fumarate in the cytosol. Adenylosuccinate lyase (EC 4.3.2.2), encoded by k141_49_32.
- N6-(1,2-Dicarboxyethyl)-AMP <=> AMP + Fumarate in the cytosol. Adenylsuccinate lyase (EC 4.3.2.2), encoded by k141_49_32.
- (S)-Dihydroorotate + Fumarate => Orotate + Succinate in the cytosol. Fumarate dependent DHORD (EC 1.3.98.1), encoded by k141_30_43.
- Alpha-D-Ribose 5-phosphate + Uracil <=> H2O + Pseudouridine 5 phosphate in the cytosol. YUMP synthetase, encoded by k141_28_84 or k141_3_131 or (k141_30_114 and k141_45_27 and k141_48_73).
- L-Aspartate + GTP + IMP => N6-(1,2-Dicarboxyethyl)-AMP + GDP + 2 H+ + Phosphate in the cytosol. Adenylosuccinate synthase (EC 6.3.4.4), encoded by k141_28_165.
- DATP + GMP <=> DADP + GDP in the cytosol. Guanylate kinase  GMPdATP (EC 2.7.4.8), encoded by k141_30_47 or k141_51_31.
- GMP + 2 H+ + NADPH => IMP + NADP+ + Ammonium in the cytosol. GMP reductase (EC 1.7.1.7), encoded by k141_49_45.
- H2O + IMP + NAD+ => H+ + NADH + Xanthosine 5'-phosphate in the cytosol. IMP dehydrogenase (EC 1.1.1.205), encoded by k141_28_194.
- ATP + Ammonium + Xanthosine 5'-phosphate => AMP + GMP + 2 H+ + Diphosphate in the cytosol. GMP synthase (EC 6.3.5.2), encoded by k141_28_146.
- ATP + L-Glutamine + H2O + Xanthosine 5'-phosphate => AMP + L-Glutamate + GMP + 2 H+ + Diphosphate in the cytosol. GMP synthase (EC 6.3.5.2), encoded by k141_28_146.

Genes: k141_49_32, k141_28_165, k141_49_41, k141_49_30, k141_49_31, k141_49_34, k141_30_108, k141_30_110, k141_30_111, k141_33_161, k141_30_106, k141_30_107, k141_30_43, k141_15_252, k141_49_40, k141_49_42, k141_30_47, k141_51_31, k141_49_38, k141_49_45, k141_28_146, k141_28_194, k141_30_104, k141_30_105, k141_49_39, k141_49_36, k141_49_37, k141_28_84, k141_3_131, k141_30_114, k141_45_27, k141_48_73

Subsystem: Purine and Pyrimidine Biosynthesis